Pantothenate and CoA biosynthesis in an organism or community that the file does not name
Subsystem of iCyn731 (Fxe/biomodels), a genome-scale metabolic model of an organism or community that the file does not name. It holds 10 reactions and 9 genes.
The model file names no subsystems; reactions are grouped by the subsystem or pathway that their identifiers have in BiGG, VMH, KEGG or MetaCyc, so a group may be only a fragment of its pathway.

1. 2-Acetolactate pyruvate-lyase (carboxylating), EC 2.2.1.6
   CO2 + ALCTT ⇌ 2 Pyruvate + H+  (cytosol)
   Genes: Cyan7425_2710 and Cyan7425_0544 and Cyan7425_0719

2. ATP:pantothenate 4'-phosphotransferase, EC 2.7.1.33
   ATP + PAN → ADP + 4-phosphopantothenate  (cytosol)
   Genes: Cyan7425_4022

3. phosphopantothenate-cysteine ligase, EC 6.3.2.5
   CTP + L-Cysteine + 4-phosphopantothenate → PPi + CMP + (R)-4'-Phosphopantothenoyl-L-cysteine  (cytosol)
   Genes: Cyan7425_1385

4. N-[(R)-4'-Phosphopantothenoyl]-L-cysteine carboxy-lyase, EC 4.1.1.36
   H+ + (R)-4'-Phosphopantothenoyl-L-cysteine → CO2 + Phosphopantetheine  (cytosol)
   Genes: Cyan7425_1385

5. ATP:pantetheine-4'-phosphate adenylyltransferase, EC 2.7.7.3
   H+ + ATP + Phosphopantetheine ⇌ PPi + Dephospho-CoA  (cytosol)
   Genes: Cyan7425_3308

6. ATP:dephospho-CoA 3'-phosphotransferase, EC 2.7.1.24
   ATP + Dephospho-CoA → ADP + CoA  (cytosol)
   Genes: Cyan7425_3790

7. (R)-4'-Phosphopantothenate:L-cysteine ligase, EC 6.3.2.5
   ATP + L-Cysteine + 4-phosphopantothenate → PPi + AMP + (R)-4'-Phosphopantothenoyl-L-cysteine  (cytosol)
   Genes: Cyan7425_1385

8. 2,3-Dihydroxy-3-methylbutanoate hydro-lyase, EC 4.2.1.9
   2,3-Dihydroxy-isovalerate → H2O + 3-Methyl-2-oxobutanoate  (cytosol)
   Genes: Cyan7425_0847

9. 5,10-Methylenetetrahydrofolate:3-methyl-2-oxobutanoate, EC 2.1.2.11
   H2O + 5-10-Methylenetetrahydrofolate + 3-Methyl-2-oxobutanoate → Tetrahydrofolate + 2-Dehydropantoate  (cytosol)
   Genes: Cyan7425_4162

10. (R)-Pantoate:NADP+ 2-oxidoreductase, EC 1.1.1.169
   H+ + NADPH + 2-Dehydropantoate → NADP + Pantoate  (cytosol)

Genes: Cyan7425_2710, Cyan7425_0544, Cyan7425_0719, Cyan7425_3790, Cyan7425_4162, Cyan7425_3308, Cyan7425_1385, Cyan7425_4022, Cyan7425_0847